mevalonate pathway II (archaea) in an organism or community that the file does not name
Subsystem of SGB_006 (petemeng/metagenomics-best-practices), a genome-scale metabolic model of an organism or community that the file does not name. It holds 22 reactions and 3 genes.

reaction | equation | compartment | EC | gene rule | PMID
rxn00598_c0: Succinyl-CoA:acetyl-CoA C-acyltransferase | CoA + 3-Oxoadipyl-CoA → Acetyl-CoA + Succinyl-CoA | cytosol | 2.3.1.16, 2.3.1.9 | SGB_006__k141_11531_14 or SGB_006__k141_28421_6 or SGB_006__k141_57097_2 | -
rxn00178_c0: Acetyl-CoA:acetyl-CoA C-acetyltransferase | 2 Acetyl-CoA ⇌ CoA + Acetoacetyl-CoA | cytosol | 2.3.1.16, 2.3.1.9 | SGB_006__k141_11531_14 or SGB_006__k141_28421_6 or SGB_006__k141_57097_2 | -
rxn00676_c0: acetyl-CoA:propanoyl-CoA 2-C-acetyltransferase | Acetyl-CoA + Propionyl-CoA ⇌ CoA + 2-Methylacetoacetyl-CoA | cytosol | 2.3.1.16, 2.3.1.9 | SGB_006__k141_11531_14 or SGB_006__k141_28421_6 or SGB_006__k141_57097_2 | -
rxn00874_c0: butanoyl-CoA:acetyl-CoA C-butanoyltransferase | Acetyl-CoA + Butyryl-CoA ⇌ CoA + 3-Oxohexanoyl-CoA | cytosol | 2.3.1.16, 2.3.1.9 | SGB_006__k141_11531_14 or SGB_006__k141_28421_6 or SGB_006__k141_57097_2 | -
rxn02680_c0: Octanoyl-CoA:acetyl-CoA C-acyltransferase | Acetyl-CoA + Octanoyl-CoA ⇌ CoA + 3-Oxodecanoyl-CoA | cytosol | 2.3.1.16, 2.3.1.9 | SGB_006__k141_11531_14 or SGB_006__k141_28421_6 or SGB_006__k141_57097_2 | -
rxn02804_c0: myristoyl-CoA:acetylCoA C-myristoyltransferase | Acetyl-CoA + Myristoyl-CoA ⇌ CoA + 3-Oxopalmitoyl-CoA | cytosol | 2.3.1.16, 2.3.1.9 | SGB_006__k141_11531_14 or SGB_006__k141_28421_6 or SGB_006__k141_57097_2 | -
rxn03243_c0: Decanoyl-CoA:acetyl-CoA C-acyltransferase | Acetyl-CoA + Decanoyl-CoA ⇌ CoA + 3-Oxododecanoyl-CoA | cytosol | 2.3.1.16, 2.3.1.9 | SGB_006__k141_11531_14 or SGB_006__k141_28421_6 or SGB_006__k141_57097_2 | -
rxn03248_c0: Hexanoyl-CoA:acetyl-CoA C-acyltransferase | Acetyl-CoA + Hexanoyl-CoA ⇌ CoA + 3-Oxooctanoyl-CoA | cytosol | 2.3.1.16, 2.3.1.9 | SGB_006__k141_11531_14 or SGB_006__k141_28421_6 or SGB_006__k141_57097_2 | -
rxn03796_c0: rxn03796 | CoA + Benzoyl acetyl-CoA ⇌ H+ + Acetyl-CoA + Benzoyl-CoA | cytosol | 2.3.1.16, 2.3.1.9 | SGB_006__k141_11531_14 or SGB_006__k141_28421_6 or SGB_006__k141_57097_2 | -
rxn05831_c0: Acyl-CoA:acetyl-CoA C-acyltransferase | Acetyl-CoA + Acyl-CoA ⇌ CoA + 3-Oxoacyl-CoA | cytosol | 2.3.1.16, 2.3.1.9 | SGB_006__k141_11531_14 or SGB_006__k141_28421_6 or SGB_006__k141_57097_2 | -
rxn06510_c0: Lauroyl-CoA:acetyl-CoA C-acyltransferase | Acetyl-CoA + Lauroyl-CoA ⇌ CoA + 3-Oxotetradecanoyl-CoA | cytosol | 2.3.1.16, 2.3.1.9 | SGB_006__k141_11531_14 or SGB_006__k141_28421_6 or SGB_006__k141_57097_2 | -
rxn07681_c0: rxn07681 | Acetyl-CoA + OPC6-CoA ⇌ CoA + 3-Oxo-OPC8-CoA | cytosol | 2.3.1.16, 2.3.1.9 | SGB_006__k141_11531_14 or SGB_006__k141_28421_6 or SGB_006__k141_57097_2 | -
rxn07685_c0: rxn07685 | Acetyl-CoA + OPC4-CoA ⇌ CoA + 3-Oxo-OPC6-CoA | cytosol | 2.3.1.16, 2.3.1.9 | SGB_006__k141_11531_14 or SGB_006__k141_28421_6 or SGB_006__k141_57097_2 | -
rxn07689_c0: rxn07689 | Acetyl-CoA + (+)-7-Isojasmonic acid CoA ⇌ CoA + 3-Oxo-OPC4-CoA | cytosol | 2.3.1.16, 2.3.1.9 | SGB_006__k141_11531_14 or SGB_006__k141_28421_6 or SGB_006__k141_57097_2 | -
rxn07727_c0: rxn07727 | Acetyl-CoA + (4Z,7Z,10Z,13Z,16Z,19Z)-Docosahexaenoyl-CoA ⇌ CoA + (6Z,9Z,12Z,15Z,18Z,21Z)-3-Oxotetracosahexa-6,9,12,15,18,21-enoyl-CoA | cytosol | 2.3.1.16, 2.3.1.9 | SGB_006__k141_11531_14 or SGB_006__k141_28421_6 or SGB_006__k141_57097_2 | -
rxn07743_c0: rxn07743 | Acetyl-CoA + (4Z,7Z,10Z,13Z,16Z)-Docosapentaenoyl-CoA ⇌ CoA + (6Z,9Z,12Z,15Z,18Z)-3-Oxotetracosapenta-6,9,12,15,18-enoyl-CoA | cytosol | 2.3.1.16, 2.3.1.9 | SGB_006__k141_11531_14 or SGB_006__k141_28421_6 or SGB_006__k141_57097_2 | -
rxn07880_c0: 7-methyl-3-oxo-6-octenoyl-CoA:acetyl-CoA C-acyltransferase | CoA + 7-Methyl-3-oxo-6-octenoyl-CoA ⇌ Acetyl-CoA + 5-Methylhex-4-enoyl-CoA | cytosol | 2.3.1.16, 2.3.1.9 | SGB_006__k141_11531_14 or SGB_006__k141_28421_6 or SGB_006__k141_57097_2 | -
rxn07884_c0: 3-methylcrotonyl-CoA:acetyl-CoA C-acyltransferase | CoA + 5-Methyl-3-oxo-4-hexenoyl-CoA ⇌ H+ + Acetyl-CoA + Dimethylacryloyl-CoA | cytosol | 2.3.1.16, 2.3.1.9 | SGB_006__k141_11531_14 or SGB_006__k141_28421_6 or SGB_006__k141_57097_2 | -
rxn00830_c0: Isopentenyl-diphosphate delta3-delta2-isomerase | Isopentenyldiphosphate ⇌ DMAPP | cytosol | 5.3.3.2 | - | -
rxn03288_c0: acetyl-CoA C-acyltransferase, putative / 3-ketoacyl-CoA thiolase, putative | CoA + 3alpha,7alpha-Dihydroxy-5beta-24-oxocholestanoyl-CoA → Propionyl-CoA + Chenodeoxyglycocholoyl-CoA | cytosol | 2.3.1.16, 2.3.1.9 | SGB_006__k141_11531_14 or SGB_006__k141_28421_6 or SGB_006__k141_57097_2 | -
rxn08767_c0: 3-ketoacyl-CoA thiolase | CoA + 3-Oxostearoyl-CoA → H+ + Acetyl-CoA + Palmitoyl-CoA | cytosol | 2.3.1.16, 2.3.1.9 | SGB_006__k141_11531_14 or SGB_006__k141_28421_6 or SGB_006__k141_57097_2 | -
rxn13773_c0: Isopentenyl phosphate isomerase | Isopentenyl phosphate ⇌ DMAP | cytosol | 5.3.3.2 | - | -